One subsystem of Aliivibrio_salmonicida_A_A25_bc69__testmultiplegenomes_RAST_fbamodel_SEED_model (TheMEMOLab/SalmonMicrobialGenomeAtlas_SMGA), a genome-scale metabolic model of Aliivibrio salmonicida: 14 reactions and 15 genes.
The model file names no subsystems; reactions are grouped by the subsystem or pathway that their identifiers have in BiGG, VMH, KEGG or MetaCyc, so a group may be only a fragment of its pathway.

1. 5 6 7 8 tetrahydrobiopterin NAD plus oxidoreductase, EC 1.5.1.34, 1.6.99.7
   NADH + H+ + Dihydrobiopterin <-> NAD + Tetrahydrobiopterin  (cytosol_0)
   Genes: Aliivibrio_salmonicida_A_A25_bc69__testmultiplegenomes.RAST.CDS.3267 or Aliivibrio_salmonicida_A_A25_bc69__testmultiplegenomes.RAST.CDS.3644

2. 5 6 7 8 tetrahydrobiopterin NADP plus oxidoreductase, EC 1.5.1.34
   NADPH + H+ + Dihydrobiopterin <-> NADP + Tetrahydrobiopterin  (cytosol_0)
   Genes: Aliivibrio_salmonicida_A_A25_bc69__testmultiplegenomes.RAST.CDS.3644 or Aliivibrio_salmonicida_A_A25_bc69__testmultiplegenomes.RAST.CDS.3267

3. chorismate:L-glutamine aminotransferase, EC 2.6.1.85
   L-Glutamine + Chorismate <-> L-Glutamate + ADC  (cytosol_0)
   Genes: Aliivibrio_salmonicida_A_A25_bc69__testmultiplegenomes.RAST.CDS.2567 or Aliivibrio_salmonicida_A_A25_bc69__testmultiplegenomes.RAST.CDS.1589

4. 7,8-dihydropteroate:L-glutamate ligase (ADP-forming), EC 6.3.2.12, 6.3.2.17
   ATP + L-Glutamate + Dihydropteroate -> ADP + Phosphate + H+ + Dihydrofolate  (cytosol_0)
   Genes: Aliivibrio_salmonicida_A_A25_bc69__testmultiplegenomes.RAST.CDS.884 and Aliivibrio_salmonicida_A_A25_bc69__testmultiplegenomes.RAST.CDS.884

5. 4-amino-4-deoxychorismate pyruvate-lyase, EC 4.1.3.38
   ADC -> Pyruvate + H+ + ABEE  (cytosol_0)
   Genes: Aliivibrio_salmonicida_A_A25_bc69__testmultiplegenomes.RAST.CDS.2012

6. 2 amino 4 hydroxy 6 hydroxymethyl 7 8 dihydropteridine diphosphate 4 aminobenzoate 2 amino 4 hydroxydihydropteridine 6 methenyltransferase, EC 2.5.1.15
   ABEE + 2-Amino-4-hydroxy-6-hydroxymethyl-7-8-dihydropteridinediphosphate -> PPi + H+ + Dihydropteroate  (cytosol_0)
   Genes: (Aliivibrio_salmonicida_A_A25_bc69__testmultiplegenomes.RAST.CDS.479 or Aliivibrio_salmonicida_A_A25_bc69__testmultiplegenomes.RAST.CDS.478) or (Aliivibrio_salmonicida_A_A25_bc69__testmultiplegenomes.RAST.CDS.2455 or Aliivibrio_salmonicida_A_A25_bc69__testmultiplegenomes.RAST.CDS.2529)

7. 2 amino 4 hydroxy 6 hydroxymethyl 7 8 dihydropteridine 4 aminobenzoate 2 amino 4 hydroxydihydropteridine 6 methenyltransferase, EC 2.5.1.15
   ABEE + 6-hydroxymethyl dihydropterin <-> H2O + Dihydropteroate  (cytosol_0)
   Genes: (Aliivibrio_salmonicida_A_A25_bc69__testmultiplegenomes.RAST.CDS.479 or Aliivibrio_salmonicida_A_A25_bc69__testmultiplegenomes.RAST.CDS.478) or (Aliivibrio_salmonicida_A_A25_bc69__testmultiplegenomes.RAST.CDS.2455 or Aliivibrio_salmonicida_A_A25_bc69__testmultiplegenomes.RAST.CDS.2529)

8. GTP 8 9 hydrolase, EC 3.5.4.16
   H2O + GTP -> Formamidopyrimidine nucleoside triphosphate  (cytosol_0)
   Genes: Aliivibrio_salmonicida_A_A25_bc69__testmultiplegenomes.RAST.CDS.975

9. formamidopyrimidine nucleoside triphosphate amidohydrolase, EC 3.5.4.16
   H2O + Formamidopyrimidine nucleoside triphosphate <-> Formate + H+ + 2,5-Diaminopyrimidine nucleoside triphosphate  (cytosol_0)
   Genes: Aliivibrio_salmonicida_A_A25_bc69__testmultiplegenomes.RAST.CDS.975

10. 2 5 Diaminopyrimidine nucleoside triphosphate mutase, EC 3.5.4.16
   2,5-Diaminopyrimidine nucleoside triphosphate <-> 2,5-Diamino-6-(5'-triphosphoryl-3',4'-trihydroxy-2'-oxopentyl)- amino-4-oxopyrimidine  (cytosol_0)
   Genes: Aliivibrio_salmonicida_A_A25_bc69__testmultiplegenomes.RAST.CDS.975

11. 2 Amino 4 hydroxy 6 erythro 1 2 3 trihydroxypropyl dihydropteridine triphosphate hydrolase, EC 3.5.4.16
   2,5-Diamino-6-(5'-triphosphoryl-3',4'-trihydroxy-2'-oxopentyl)- amino-4-oxopyrimidine -> H2O + 7,8-Dihydroneopterin 3'-triphosphate  (cytosol_0)
   Genes: Aliivibrio_salmonicida_A_A25_bc69__testmultiplegenomes.RAST.CDS.828 or Aliivibrio_salmonicida_A_A25_bc69__testmultiplegenomes.RAST.CDS.975

12. 2 Amino 4 hydroxy 6 erythro 1 2 3 trihydroxypropyl dihydropteridine triphosphate phosphohydrolase alkaline optimum, EC 3.1.3.1
   3 H2O + 7,8-Dihydroneopterin 3'-triphosphate -> 3 Phosphate + 3 H+ + Dihydroneopterin  (cytosol_0)
   Genes: Aliivibrio_salmonicida_A_A25_bc69__testmultiplegenomes.RAST.CDS.1264 or Aliivibrio_salmonicida_A_A25_bc69__testmultiplegenomes.RAST.CDS.1694

13. 2 amino 4 hydroxy 6 D erythro 1 2 3 trihydroxypropyl 7 8 dihydropteridine glycolaldehyde lyase, EC 4.1.2.25
   Dihydroneopterin <-> Glycolaldehyde + 6-hydroxymethyl dihydropterin  (cytosol_0)
   Genes: Aliivibrio_salmonicida_A_A25_bc69__testmultiplegenomes.RAST.CDS.2530

14. ATP 2 amino 4 hydroxy 6 hydroxymethyl 7 8 dihydropteridine 6 pyrophosphotransferase, EC 2.7.6.3
   ATP + 6-hydroxymethyl dihydropterin -> AMP + H+ + 2-Amino-4-hydroxy-6-hydroxymethyl-7-8-dihydropteridinediphosphate  (cytosol_0)
   Genes: Aliivibrio_salmonicida_A_A25_bc69__testmultiplegenomes.RAST.CDS.2529 or Aliivibrio_salmonicida_A_A25_bc69__testmultiplegenomes.RAST.CDS.2455

Subsystem: Folate biosynthesis